Pathway: Lipoic acid metabolism - Staphylococcus aureus subsp. aureus TCH60
KEGG pathway suq00785
Organism: Staphylococcus aureus subsp. aureus TCH60 (Prokaryotes > Bacteria > Bacilli > Staphylococcus)
The steps and any description are KEGG's general ones. This genome's genes are matched to them by orthology.
Class: Metabolism > Metabolism of cofactors and vitamins

[Pyruvate oxidation, pyruvate => acetyl-CoA (module M00307, complete in this genome)]
1. Pyruvate + Thiamin diphosphate => 2-(alpha-Hydroxyethyl)thiamine diphosphate. Pyruvate + Thiamin diphosphate <=> 2-(alpha-Hydroxyethyl)thiamine diphosphate + CO2 (R00014, EC 1.2.4.1). Catalysed by pyruvate dehydrogenase E1 component subunit alpha: pdhA (HMPREF0772_12139); pyruvate dehydrogenase E1 component subunit beta: HMPREF0772_12138.
2. 2-(alpha-Hydroxyethyl)thiamine diphosphate + Enzyme N6-(lipoyl)lysine <=> [Dihydrolipoyllysine-residue acetyltransferase] S-acetyldihydrolipoyllysine + Thiamin diphosphate (R03270, EC 1.2.4.1). Catalysed by pyruvate dehydrogenase E1 component subunit alpha: pdhA; pyruvate dehydrogenase E1 component subunit beta: HMPREF0772_12138.
3. [Dihydrolipoyllysine-residue acetyltransferase] S-acetyldihydrolipoyllysine => Acetyl-CoA + Enzyme N6-(dihydrolipoyl)lysine. Acetyl-CoA + Enzyme N6-(dihydrolipoyl)lysine <=> CoA + [Dihydrolipoyllysine-residue acetyltransferase] S-acetyldihydrolipoyllysine (R02569, EC 2.3.1.12). Catalysed by pyruvate dehydrogenase E2 component (dihydrolipoyllysine-residue acetyltransferase): HMPREF0772_12137.
  Alternative to steps 1-3: Pyruvate => Acetyl-CoA. Pyruvate + CoA + NAD+ <=> Acetyl-CoA + CO2 + NADH + H+ (R00209, EC 1.2.1.104). Catalysed by pyruvate dehydrogenase E1 component subunit alpha: pdhA; pyruvate dehydrogenase E1 component subunit beta: HMPREF0772_12138; dihydrolipoyl dehydrogenase: lpdA (HMPREF0772_11622), lpdA (HMPREF0772_12136); pyruvate dehydrogenase E2 component (dihydrolipoyllysine-residue acetyltransferase): HMPREF0772_12137.
4. Enzyme N6-(dihydrolipoyl)lysine <=> Enzyme N6-(lipoyl)lysine. Enzyme N6-(dihydrolipoyl)lysine + NAD+ <=> Enzyme N6-(lipoyl)lysine + NADH + H+ (R07618, EC 1.8.1.4). Catalysed by dihydrolipoyl dehydrogenase: lpdA.

[Glycine cleavage system (module M00621, complete in this genome)]
1. Glycine + Lipoylprotein <=> [Protein]-S8-aminomethyldihydrolipoyllysine + CO2 (R03425, EC 1.4.4.2). Catalysed by glycine cleavage system P protein (glycine dehydrogenase) subunit 1: HMPREF0772_11605; glycine cleavage system P protein (glycine dehydrogenase) subunit 2: HMPREF0772_11606.
2. [Protein]-S8-aminomethyldihydrolipoyllysine + Tetrahydrofolate <=> Dihydrolipoylprotein + 5,10-Methylenetetrahydrofolate + Ammonia (R04125, EC 2.1.2.10). Catalysed by glycine cleavage system T protein (aminomethyltransferase): gcvT (HMPREF0772_11604).
3. Dihydrolipoylprotein <=> Lipoylprotein. Dihydrolipoylprotein + NAD+ <=> Lipoylprotein + NADH + H+ (R03815, EC 1.8.1.4). Catalysed by dihydrolipoyl dehydrogenase: lpdA.
4. From the substrate of step 2: Glycine + Tetrahydrofolate => Ammonia + 5,10-Methylenetetrahydrofolate. Glycine + Tetrahydrofolate + NAD+ <=> 5,10-Methylenetetrahydrofolate + Ammonia + CO2 + NADH + H+ (R01221, EC 1.4.1.27). Catalysed by glycine cleavage system P protein (glycine dehydrogenase) subunit 1: HMPREF0772_11605; glycine cleavage system P protein (glycine dehydrogenase) subunit 2: HMPREF0772_11606; dihydrolipoyl dehydrogenase: lpdA; glycine cleavage system T protein (aminomethyltransferase): gcvT; glycine cleavage system H protein: gcvH (HMPREF0772_12370).

[Lipoic acid biosynthesis, animals and bacteria, octanoyl-ACP => dihydrolipoyl-H => dihydrolipoyl-E2 (module M00883, complete in this genome)]
1. Octanoyl-[acp] => [Glycine cleavage system H]-N6-octanoyl-L-lysine. Octanoyl-[acp] + Glycine cleavage system H <=> [Glycine cleavage system H]-N6-octanoyl-L-lysine + Acyl-carrier protein (R12428, EC 2.3.1.181). Catalysed by lipoyl(octanoyl) transferase: HMPREF0772_11608.
2. [Glycine cleavage system H]-N6-octanoyl-L-lysine => Dihydrolipoylprotein. [Glycine cleavage system H]-N6-octanoyl-L-lysine + [Fe-S] cluster scaffold protein carrying a [4Fe-4S]2+ cluster + 2 S-Adenosyl-L-methionine + 2 Reduced [2Fe-2S] ferredoxin + 8 H+ <=> Dihydrolipoylprotein + [Fe-S] cluster scaffold protein + 2 Hydrogen sulfide + 4 Fe2+ + 2 L-Methionine + 2 5'-Deoxyadenosine + 2 Oxidized [2Fe-2S] ferredoxin (R12424, EC 2.8.1.8). Catalysed by lipoyl synthase: lipA (HMPREF0772_12322).
3. Dihydrolipoylprotein => Enzyme N6-(dihydrolipoyl)lysine. Dihydrolipoylprotein + Lipoyl-carrier protein E2 <=> Glycine cleavage system H + Enzyme N6-(dihydrolipoyl)lysine (R12432, EC 2.3.1.204). Catalysed by lipoyl-[GcvH]:protein N-lipoyltransferase: HMPREF0772_12599.

[Further reactions]
  [Lipoyl-carrier protein E2]-N6-octanoyl-L-lysine => Enzyme N6-(dihydrolipoyl)lysine. [Lipoyl-carrier protein E2]-N6-octanoyl-L-lysine + [Fe-S] cluster scaffold protein carrying a [4Fe-4S]2+ cluster + 2 S-Adenosyl-L-methionine + 2 Reduced [2Fe-2S] ferredoxin + 8 H+ <=> Enzyme N6-(dihydrolipoyl)lysine + [Fe-S] cluster scaffold protein + 2 Hydrogen sulfide + 4 Fe2+ + 2 L-Methionine + 2 5'-Deoxyadenosine + 2 Oxidized [2Fe-2S] ferredoxin (R12423, EC 2.8.1.8). Catalysed by lipoyl synthase: lipA.
  Links Enzyme N6-(dihydrolipoyl)lysine + 2-Methylpropanoyl-CoA and [Dihydrolipoyllysine-residue (2-methylpropanoyl)transferase] S-(2-methylpropanoyl)dihydrolipoyllysine. 2-Methylpropanoyl-CoA + Enzyme N6-(dihydrolipoyl)lysine <=> CoA + [Dihydrolipoyllysine-residue (2-methylpropanoyl)transferase] S-(2-methylpropanoyl)dihydrolipoyllysine (R02662, EC 2.3.1.168). Catalysed by 2-oxoisovalerate dehydrogenase E2 component (dihydrolipoyl transacylase): HMPREF0772_11625.
  Links Enzyme N6-(dihydrolipoyl)lysine + (S)-2-Methylbutanoyl-CoA and [Dihydrolipoyllysine-residue (2-methylpropanoyl)transferase] S-(2-methylbutanoyl)dihydrolipoyllysine. (S)-2-Methylbutanoyl-CoA + Enzyme N6-(dihydrolipoyl)lysine <=> CoA + [Dihydrolipoyllysine-residue (2-methylpropanoyl)transferase] S-(2-methylbutanoyl)dihydrolipoyllysine (R03174, EC 2.3.1.168). Catalysed by 2-oxoisovalerate dehydrogenase E2 component (dihydrolipoyl transacylase): HMPREF0772_11625.
  Links Enzyme N6-(dihydrolipoyl)lysine + 3-Methylbutanoyl-CoA and [Dihydrolipoyllysine-residue (2-methylpropanoyl)transferase] S-(3-methylbutanoyl)dihydrolipoyllysine. 3-Methylbutanoyl-CoA + Enzyme N6-(dihydrolipoyl)lysine <=> CoA + [Dihydrolipoyllysine-residue (2-methylpropanoyl)transferase] S-(3-methylbutanoyl)dihydrolipoyllysine (R04097, EC 2.3.1.168). Catalysed by 2-oxoisovalerate dehydrogenase E2 component (dihydrolipoyl transacylase): HMPREF0772_11625.
  2-Oxoglutarate + Thiamin diphosphate => 3-Carboxy-1-hydroxypropyl-ThPP. 2-Oxoglutarate + Thiamin diphosphate <=> 3-Carboxy-1-hydroxypropyl-ThPP + CO2 (R00621, EC 1.2.4.2). Catalysed by 2-oxoglutarate dehydrogenase E1 component: sucA (HMPREF0772_11796).
  3-Carboxy-1-hydroxypropyl-ThPP + Enzyme N6-(lipoyl)lysine <=> [Dihydrolipoyllysine-residue succinyltransferase] S-succinyldihydrolipoyllysine + Thiamin diphosphate (R03316, EC 1.2.4.2). Catalysed by 2-oxoglutarate dehydrogenase E1 component: sucA.
  Links Thiamin diphosphate + 3-Methyl-2-oxobutanoic acid and 2-Methyl-1-hydroxypropyl-ThPP. 3-Methyl-2-oxobutanoic acid + Thiamin diphosphate <=> 2-Methyl-1-hydroxypropyl-ThPP + CO2 (R07599, EC 1.2.4.4). Catalysed by 2-oxoisovalerate dehydrogenase E1 component subunit alpha: HMPREF0772_11623; 2-oxoisovalerate dehydrogenase E1 component subunit beta: HMPREF0772_11624.
  Links 2-Methyl-1-hydroxypropyl-ThPP + Enzyme N6-(lipoyl)lysine and Thiamin diphosphate + [Dihydrolipoyllysine-residue (2-methylpropanoyl)transferase] S-(2-methylpropanoyl)dihydrolipoyllysine. 2-Methyl-1-hydroxypropyl-ThPP + Enzyme N6-(lipoyl)lysine <=> [Dihydrolipoyllysine-residue (2-methylpropanoyl)transferase] S-(2-methylpropanoyl)dihydrolipoyllysine + Thiamin diphosphate (R07600, EC 1.2.4.4). Catalysed by 2-oxoisovalerate dehydrogenase E1 component subunit alpha: HMPREF0772_11623; 2-oxoisovalerate dehydrogenase E1 component subunit beta: HMPREF0772_11624.
  Links Thiamin diphosphate + 4-Methyl-2-oxopentanoate and 3-Methyl-1-hydroxybutyl-ThPP. 4-Methyl-2-oxopentanoate + Thiamin diphosphate <=> 3-Methyl-1-hydroxybutyl-ThPP + CO2 (R07601, EC 1.2.4.4). Catalysed by 2-oxoisovalerate dehydrogenase E1 component subunit alpha: HMPREF0772_11623; 2-oxoisovalerate dehydrogenase E1 component subunit beta: HMPREF0772_11624.
  Links 3-Methyl-1-hydroxybutyl-ThPP + Enzyme N6-(lipoyl)lysine and Thiamin diphosphate + [Dihydrolipoyllysine-residue (2-methylpropanoyl)transferase] S-(3-methylbutanoyl)dihydrolipoyllysine. 3-Methyl-1-hydroxybutyl-ThPP + Enzyme N6-(lipoyl)lysine <=> [Dihydrolipoyllysine-residue (2-methylpropanoyl)transferase] S-(3-methylbutanoyl)dihydrolipoyllysine + Thiamin diphosphate (R07602, EC 1.2.4.4). Catalysed by 2-oxoisovalerate dehydrogenase E1 component subunit alpha: HMPREF0772_11623; 2-oxoisovalerate dehydrogenase E1 component subunit beta: HMPREF0772_11624.
  Links Thiamin diphosphate + (S)-3-Methyl-2-oxopentanoic acid and 2-Methyl-1-hydroxybutyl-ThPP. (S)-3-Methyl-2-oxopentanoic acid + Thiamin diphosphate <=> 2-Methyl-1-hydroxybutyl-ThPP + CO2 (R07603, EC 1.2.4.4). Catalysed by 2-oxoisovalerate dehydrogenase E1 component subunit alpha: HMPREF0772_11623; 2-oxoisovalerate dehydrogenase E1 component subunit beta: HMPREF0772_11624.
  Links 2-Methyl-1-hydroxybutyl-ThPP + Enzyme N6-(lipoyl)lysine and Thiamin diphosphate + [Dihydrolipoyllysine-residue (2-methylpropanoyl)transferase] S-(2-methylbutanoyl)dihydrolipoyllysine. 2-Methyl-1-hydroxybutyl-ThPP + Enzyme N6-(lipoyl)lysine <=> [Dihydrolipoyllysine-residue (2-methylpropanoyl)transferase] S-(2-methylbutanoyl)dihydrolipoyllysine + Thiamin diphosphate (R07604, EC 1.2.4.4). Catalysed by 2-oxoisovalerate dehydrogenase E1 component subunit alpha: HMPREF0772_11623; 2-oxoisovalerate dehydrogenase E1 component subunit beta: HMPREF0772_11624.
  [Dihydrolipoyllysine-residue succinyltransferase] S-glutaryldihydrolipoyllysine => Enzyme N6-(dihydrolipoyl)lysine + Glutaryl-CoA. Glutaryl-CoA + Enzyme N6-(dihydrolipoyl)lysine <=> CoA + [Dihydrolipoyllysine-residue succinyltransferase] S-glutaryldihydrolipoyllysine (R02571, EC 2.3.1.61). Catalysed by 2-oxoglutarate dehydrogenase E2 component (dihydrolipoamide succinyltransferase): sucB (HMPREF0772_11797).
  [Dihydrolipoyllysine-residue succinyltransferase] S-succinyldihydrolipoyllysine => Succinyl-CoA + Enzyme N6-(dihydrolipoyl)lysine. Succinyl-CoA + Enzyme N6-(dihydrolipoyl)lysine <=> CoA + [Dihydrolipoyllysine-residue succinyltransferase] S-succinyldihydrolipoyllysine (R02570, EC 2.3.1.61). Catalysed by 2-oxoglutarate dehydrogenase E2 component (dihydrolipoamide succinyltransferase): sucB.
  (R)-Lipoate => Lipoyl-AMP. ATP + (R)-Lipoate <=> Diphosphate + Lipoyl-AMP (R07770, EC 6.3.1.20). Catalysed by lipoate---protein ligase: HMPREF0772_10168, HMPREF0772_12207.
  Octanoic acid => [Lipoyl-carrier protein E2]-N6-octanoyl-L-lysine. ATP + Octanoic acid + Lipoyl-carrier protein E2 <=> [Lipoyl-carrier protein E2]-N6-octanoyl-L-lysine + AMP + Diphosphate (R12429, EC 6.3.1.20). Catalysed by lipoate---protein ligase: HMPREF0772_10168, HMPREF0772_12207.
  (R)-Lipoate => Lipoylprotein. ATP + (R)-Lipoate + Glycine cleavage system H <=> Lipoylprotein + AMP + Diphosphate (R12433, EC 6.3.1.20). Catalysed by lipoate---protein ligase: HMPREF0772_10168, HMPREF0772_12207.
  Dihydrolipoate => Dihydrolipoyl-AMP. ATP + Dihydrolipoate <=> Dihydrolipoyl-AMP + Diphosphate (R12434). Catalysed by lipoate---protein ligase: HMPREF0772_10168, HMPREF0772_12207.
  (R)-Lipoate => Enzyme N6-(lipoyl)lysine. ATP + (R)-Lipoate + Lipoyl-carrier protein E2 <=> Enzyme N6-(lipoyl)lysine + AMP + Diphosphate (R12449, EC 6.3.1.20). Catalysed by lipoate---protein ligase: HMPREF0772_10168, HMPREF0772_12207.

[Modules complete in this genome]
  Glycine cleavage system (M00621)
  Pyruvate oxidation, pyruvate => acetyl-CoA (M00307)
  Lipoic acid biosynthesis, animals and bacteria, octanoyl-ACP => dihydrolipoyl-H => dihydrolipoyl-E2 (M00883)
